A KEGG organism pathway
Organism: Serratia plymuthica S13 (Prokaryotes > Bacteria > Enterobacteria > Serratia)
Genes are placed on KEGG's reference pathway by orthology. The organism may not use every step.

Genes:
- M621_00585: UDP-phosphate alpha-N-acetylglucosaminyl 1-phosphate transferase [K02851; EC 2.7.8.33, 2.7.8.35]
- M621_14815: UDP-phosphate alpha-N-acetylglucosaminyl 1-phosphate transferase [K02851; EC 2.7.8.33, 2.7.8.35]

Name of this pathway: O-Antigen repeat unit biosynthesis - Serratia plymuthica S13
KEGG pathway sry00542
Class: Metabolism > Glycan biosynthesis and metabolism

O-antigen is a repetitive glycan polymer synthesized as the most variable part in the lipopolysaccharide (LPS) biosynthesis (map00541). Structural diversity of O-antigen repeat units results from genetic diversity as summarized here for completely sequenced Escherichia coli genomes, many of which are for pathogenic strains.
